Styrene degradation - Alicyclobacillus acidocaldarius subsp. acidocaldarius Tc-4-1
KEGG pathway aad00643
Organism: Alicyclobacillus acidocaldarius subsp. acidocaldarius Tc-4-1 (Prokaryotes > Bacteria > Bacilli > Alicyclobacillus)
Derived from the reference map by orthology, which does not show that the pathway is active here.
Class: Metabolism > Xenobiotics biodegradation and metabolism

Reactions:
  Acrylamide => Acrylic acid. Acrylic acid + Ammonia <=> Acrylamide + H2O (R05551, EC 3.5.1.4). Catalysed by amidase: TC41_0903, TC41_2589, TC41_2590, amiE (TC41_0297), TC41_0753.
  2-Phenylacetamide => Phenylacetic acid. 2-Phenylacetamide + H2O <=> Phenylacetic acid + Ammonia (R02540, EC 3.5.1.4). Catalysed by amidase: TC41_0903, TC41_2589, TC41_2590, amiE, TC41_0753.
